One subsystem of Nitrosomonas_0 (cgj-tang/MAMBO_MCMC_run), a genome-scale metabolic model of Nitrosomonas europaea ATCC 19718: 4 reactions and 2 genes.
The model file names no subsystems; reactions are grouped by the subsystem or pathway that their identifiers have in BiGG, VMH, KEGG or MetaCyc, so a group may be only a fragment of its pathway.

1. 4 glutathionyl cyclophosphamide hydrolase, EC 2.5.1.18
   GSH + Aldophosphamide <-> H2O + 4-Glutathionyl cyclophosphamide  (cytosol_0)
   Genes: fig|228410.6.peg.2197

2. 4-hydroxy-5-phenyltetrahydro-1,3-oxazin-2-one:NAD+ oxidoreductase, EC 1.1.1.1
   NAD + 4-Hydroxy-5-phenyltetrahydro-1,3-oxazin-2-one <-> NADH + H+ + 5-Phenyl-1,3-oxazinane-2,4-dione  (cytosol_0)
   Genes: fig|228410.6.peg.921

3. alcophosphamide:NAD+ oxidoreductase, EC 1.1.1.1
   NADH + H+ + Aldophosphamide <-> NAD + Alcophosphamide  (cytosol_0)
   Genes: fig|228410.6.peg.921

4. 2-phenyl-1,3-propanediol monocarbamate:NAD+ oxidoreductase, EC 1.1.1.1
   NAD + 2-Phenyl-1,3-propanediol monocarbamate <-> NADH + H+ + 3-Carbamoyl-2-phenylpropionaldehyde  (cytosol_0)
   Genes: fig|228410.6.peg.921

Subsystem: Drug metabolism - cytochrome P450